One subsystem of Path2Models BMID000000140455, a genome-scale metabolic model of Intrasporangium calvum (strain ATCC 23552 / DSM 43043 / JCM 3097 / NBRC 12989 / 7 KIP): 19 reactions and 28 genes.
The model assigns no subsystems; reactions are grouped by the KEGG pathway of their KEGG reaction, so a group may be only a fragment of its pathway. Arrows are two-way because the pipeline did not curate directions.

- 2 H(+) + succinate(2-) + NADPH ⇌ 4-oxobutanoate + H2O + NADP(+) in the intracellular. Succinate-semialdehyde:NADP+ oxidoreductase (EC 1.2.1.16, 1.2.1.79), encoded by Intca_2248 or MetaCyc_GH9U_2289_MONOMER.
- H(+) + H(+) + (3E)-5-oxopent-3-ene-1,2,5-tricarboxylate + NADPH ⇌ 5-Carboxymethyl-2-hydroxymuconic semialdehyde + H2O + NADP(+) in the intracellular. 5-carboxymethyl-2-hydroxymuconic-semialdehyde:NADP+ oxidoreductase (EC 1.1.1.312, 1.2.1.45), encoded by Intca_1091.
- 2 H(+) + NADH(2-) + (3E)-5-oxopent-3-ene-1,2,5-tricarboxylate ⇌ 5-Carboxymethyl-2-hydroxymuconic semialdehyde + H2O + NAD(+) in the intracellular. 5-carboxymethyl-2-hydroxymuconic-semialdehyde:NAD+ oxidoreductase (EC 1.1.1.312, 1.2.1.45, 1.2.1.60), encoded by Intca_1091.
- 2 H(+) + NADH(2-) + succinate(2-) ⇌ 4-oxobutanoate + H2O + NAD(+) in the intracellular. Succinate-semialdehyde:NAD+ oxidoreductase (EC 1.2.1.16, 1.2.1.24), encoded by Intca_2248.
- 3,4-dihydroxyphenylethyleneglycol + NAD(+) ⇌ H(+) + NADH(2-) + 3,4-dihydroxymandelaldehyde in the intracellular. 3,4-dihydroxyphenylethyleneglycol:NAD+ oxidoreductase (EC 1.1.1.1), encoded by Intca_0337 or Intca_0899 or Intca_1887 or Intca_3052.
- H(+) + H(+) + NADH(2-) + 3,4-dihydroxymandelate ⇌ 3,4-dihydroxymandelaldehyde + H2O + NAD(+) in the intracellular. 3,4-Dihydroxymandelaldehyde:NAD+ oxidoreductase (EC 1.2.1.3, 1.2.1.5), encoded by MetaCyc_GH9U_300_MONOMER.
- 2 H(+) + NADH(2-) + vanillylmandelate ⇌ 3-methoxy-4-hydroxyphenylglycolaldehyde + H2O + NAD(+) in the intracellular. 3-Methoxy-4-hydroxyphenylglycolaldehyde:NAD+ oxidoreductase (EC 1.2.1.3, 1.2.1.5), encoded by MetaCyc_GH9U_300_MONOMER.
- 2 H(+) + NADH(2-) + (3,4-dihydroxyphenyl)acetate ⇌ 3,4-dihydroxyphenylacetaldehyde + H2O + NAD(+) in the intracellular. 3,4-Dihydroxyphenylacetaldehyde:NAD+ oxidoreductase (EC 1.2.1.29, 1.2.1.3, 1.2.1.5), encoded by MetaCyc_GH9U_300_MONOMER.
- 3-maleylpyruvate ⇌ 3-fumarylpyruvate in the intracellular. 3-Maleylpyruvate cis-trans-isomerase (EC 5.2.1.2, 5.2.1.4), encoded by Intca_1676 or Intca_3431 or MetaCyc_GH9U_1706_MONOMER or MetaCyc_GH9U_3486_MONOMER.
- H2O + 3-fumarylpyruvate ⇌ H(+) + pyruvate + fumarate(2-) in the intracellular. 3-fumarylpyruvate fumarylhydrolase (EC 3.7.1.-, 3.7.1.20, 3.7.1.5), encoded by Intca_3432 or MetaCyc_GH9U_3487_MONOMER.
- H2O + 4-fumarylacetoacetate(2-) ⇌ H(+) + acetoacetate + fumarate(2-) in the intracellular. 4-fumarylacetoacetate fumarylhydrolase (EC 3.7.1.2), encoded by Intca_1317 or MetaCyc_GH9U_1337_MONOMER.
- H2O + L-tyrosine zwitterion ⇌ NH4(+) + pyruvate + phenol in the intracellular. L-tyrosine phenol-lyase (deaminating; pyruvate-forming) (EC 4.1.99.2), encoded by Intca_0142 or MetaCyc_GH9U_146_MONOMER.
- H(+) + H2O + dioxygen + L-tyrosine zwitterion ⇌ H(+) + NH4(+) + 3-(4-hydroxyphenyl)pyruvate + hydrogen peroxide in the intracellular. L-Tyrosine:oxygen oxidoreductase (deaminating) (EC 1.4.3.2), encoded by Intca_0247 or Intca_1539.
- CO(2) + homogentisate ⇌ 3-(4-hydroxyphenyl)pyruvate + dioxygen in the intracellular. 4-Hydroxyphenylpyruvate:oxygen oxidoreductase (hydroxylating,decarboxylating) (EC 1.13.11.27), encoded by Intca_1313 or MetaCyc_GH9U_1333_MONOMER.
- 2-oxoglutarate + L-tyrosine zwitterion ⇌ 3-(4-hydroxyphenyl)pyruvate + L-glutamate in the intracellular. L-tyrosine:2-oxoglutarate aminotransferase (EC 2.6.1.1, 2.6.1.5, 2.6.1.57, 2.6.1.9), encoded by Intca_0247 or Intca_1539.
- pyruvate + L-tyrosine zwitterion ⇌ 3-(4-hydroxyphenyl)pyruvate + L-alanine zwitterion in the intracellular. L-tyrosine:pyruvate aminotransferase (EC 2.6.1.58), encoded by Intca_0247 or Intca_1539.
- H(+) + 3-maleylpyruvate ⇌ dioxygen + 2,5-dihydroxybenzoate in the intracellular. Gentisate:oxygen 1,2-oxidoreductase (decyclizing) (EC 1.13.11.4), encoded by Intca_3433 or MetaCyc_GH9U_3488_MONOMER.
- H(+) + 4-maleylacetoacetate ⇌ homogentisate + dioxygen in the intracellular. Homogentisate:oxygen 1,2-oxidoreductase (decyclizing) (EC 1.13.11.5), encoded by Intca_1319 or MetaCyc_GH9U_1339_MONOMER.
- H(+) + S-adenosyl-L-homocysteine + Hordenine ⇌ S-adenosyl-L-methionine + N-methyltyraminium in the intracellular. R03943 (EC 2.1.1.-), encoded by Intca_1736 or Intca_1928.

Genes: Intca_1313, MetaCyc_GH9U_1333_MONOMER, Intca_2248, MetaCyc_GH9U_2289_MONOMER, Intca_0337, Intca_0899, Intca_1887, Intca_3052, Intca_3432, MetaCyc_GH9U_3487_MONOMER, Intca_1676, Intca_3431, MetaCyc_GH9U_1706_MONOMER, MetaCyc_GH9U_3486_MONOMER, Intca_3433, MetaCyc_GH9U_3488_MONOMER, Intca_1319, MetaCyc_GH9U_1339_MONOMER, Intca_0142, MetaCyc_GH9U_146_MONOMER, Intca_1091, Intca_0247, Intca_1539, Intca_1736, Intca_1928, Intca_1317, MetaCyc_GH9U_1337_MONOMER, MetaCyc_GH9U_300_MONOMER

Subsystem: Tyrosine metabolism